# De Novo Triacylglycerol Biosynthesis TG(a-25:0/i-22:0/i-21:0) (SMP0039574, PW040478)

Organism: Homo sapiens
Category: Metabolic

## Summary
A triglyceride (TG, triacylglycerol, TAG, or triacylglyceride) is an ester derived from glycerol and three fatty acids. Triglycerides are the main constituents of body fat in humans and other animals, as well as vegetable fat. They are also present in the blood to enable the bidirectional transference of adipose fat and blood glucose from the liver, and are a major component of human skin oils. (Wikipedia) De novo biosynthesis of triglycerides is also known as the phosphatidic acid pathway, and it is mainly associated with the liver and adipose tissue. All membrane-localized enzymes are coloured dark green in the image. First, dihydroxyacetone phosphate (or glycerone phosphate) from glycolysis is used by the cytosolic enzyme glycerol-3-phosphate dehydrogenase [NAD(+)] to synthesize sn-glycerol 3-phosphate. Second, the mitochondrial outer membrane enzyme glycerol-3-phosphate acyltransferase esterifies an acyl-group to the sn-1 position of sn-glycerol 3-phosphate to form 1-acyl-sn-glycerol 3-phosphate (lysophosphatidic acid or LPA). The next three steps are localized to the endoplasmic reticulum membrane. The enzyme 1-acyl-sn-glycerol-3-phosphate acyltransferase converts LPA into phosphatidic acid (1,2-diacyl-sn-glycerol 3-phosphate) by esterifying an acyl-group to the sn-2 position of the glycerol backbone. Next, magnesium-dependent phosphatidate phosphatase catalyzes the conversion of phosphatidic acid into diacylglycerol. Last, the enzyme diacylglycerol O-acyltransferase synthesizes triacylglycerol from diacylglycerol and a fatty acyl-CoA.

## Proteins
Glycerol-3-phosphate acyltransferase 1, mitochondrial (GPAM, Q9HCL2); Glycerol-3-phosphate dehydrogenase [NAD(+)], cytoplasmic (GPD1, P21695); 1-acyl-sn-glycerol-3-phosphate acyltransferase alpha (AGPAT1, Q99943); Diacylglycerol O-acyltransferase 1 (DGAT1, O75907); Phosphatidate phosphatase LPIN1 (LPIN1, Q14693)

## Metabolites
Anteisopentacosanoyl-CoA; Coenzyme A; DG(a-25:0/i-22:0/0:0); Dihydroxyacetone phosphate; Glycerol 3-phosphate; Hydrogen Ion; Isodocosanoyl-CoA; Isoheneicosanoyl-CoA; LPA(a-25:0/0:0); NAD; NADH; PA(a-25:0/i-22:0); Phosphate; TG(a-25:0/i-22:0/i-21:0); Water

## Steps
1. NADH + Dihydroxyacetone phosphate + Hydrogen Ion => NAD + Glycerol 3-phosphate; catalysed by Glycerol-3-phosphate dehydrogenase [NAD(+)], cytoplasmic (GPD1)
2. Anteisopentacosanoyl-CoA + Glycerol 3-phosphate => Coenzyme A + LPA(a-25:0/0:0); catalysed by Glycerol-3-phosphate acyltransferase 1, mitochondrial (GPAM)
3. LPA(a-25:0/0:0) + Isodocosanoyl-CoA => Coenzyme A + PA(a-25:0/i-22:0); catalysed by 1-acyl-sn-glycerol-3-phosphate acyltransferase alpha (AGPAT1)
4. Water + PA(a-25:0/i-22:0) => DG(a-25:0/i-22:0/0:0) + Phosphate; catalysed by Phosphatidate phosphatase LPIN1 (LPIN1)
5. DG(a-25:0/i-22:0/0:0) + Isoheneicosanoyl-CoA => Coenzyme A + TG(a-25:0/i-22:0/i-21:0); catalysed by Diacylglycerol O-acyltransferase 1 (DGAT1)

## Linked pathways
Glycolysis via Dihydroxyacetone phosphate

## References
PMID 18238778, PMID 21873652, PMID 16214399, PMID 8944226, PMID 24549054, PMID 7772607, PMID 14702039, PMID 17974005